Gut microbiome atlas model msp_0464: Glycolysis / Gluconeogenesis
Organism: [Eubacterium] ramulus 2 (metagenomic species pangenome msp_0464)
20 reactions.
The model file names no subsystems; reactions are grouped by the subsystem or pathway that their identifiers have in BiGG, VMH, KEGG or MetaCyc, so a group may be only a fragment of its pathway.

1. ATP:oxaloacetate carboxy-lyase (transphosphorylating) (rxn00247), EC 4.1.1.49
   ATP + Oxaloacetate + H+ → ADP + CO2 + Phosphoenolpyruvate  (cytosol)

2. ATP:pyruvate O2-phosphotransferase (rxn00148), EC 2.7.1.40
   ADP + Phosphoenolpyruvate → ATP + Pyruvate  (cytosol)

3. pyruvate:thiamin diphosphate acetaldehydetransferase (rxn00011), EC 1.2.4.1, 2.2.1.6, 4.1.1.1
   Pyruvate + TPP + H+ → CO2 + 2-Hydroxyethyl-ThPP  (cytosol)

4. (S)-Lactate:NAD+ oxidoreductase (rxn00499), EC 1.1.1.27
   NADH + Pyruvate + H+ → NAD + L-Lactate  (cytosol)

5. pyruvate:ferredoxin 2-oxidoreductase (CoA-acetylating) (rxn13974), EC 1.2.7.1
   CoA + Pyruvate + 2 Oxidizedferredoxin → CO2 + Acetyl-CoA + 2 H+ + 2 Reducedferredoxin  (cytosol)

6. acetyl-CoA:enzyme N6-(dihydrolipoyl)lysine S-acetyltransferase (rxn01871), EC 2.3.1.12
   Acetyl-CoA + Dihydrolipoamide ⇌ CoA + S-Acetyldihydrolipoamide  (cytosol)

7. 2-Phospho-D-glycerate hydro-lyase (rxn00459), EC 4.2.1.11
   2-Phospho-D-glycerate ⇌ H2O + Phosphoenolpyruvate  (cytosol)

8. Ethanol:NADP+ oxidoreductase (rxn00536), EC 1.1.1.2, 1.1.1.71
   NADP + Ethanol ⇌ NADPH + H+ + Acetaldehyde  (cytosol)

9. Acetaldehyde:NAD+ oxidoreductase (rxn00506), EC 1.2.1.3, 1.2.1.5
   H2O + NAD + Acetaldehyde → NADH + Acetate + 2 H+  (cytosol)

10. Ethanol:NAD+ oxidoreductase (rxn00543), EC 1.1.1.1, 1.1.1.71
   NAD + Ethanol ⇌ NADH + H+ + Acetaldehyde  (cytosol)

11. alpha-D-Glucose 1-phosphate 1,6-phosphomutase (rxn00704), EC 5.4.2.2, 5.4.2.5
   Glucose-1-phosphate ⇌ D-glucose-6-phosphate  (cytosol)

12. alpha-D-Glucose 6-phosphate ketol-isomerase (rxn01977), EC 5.1.3.15, 5.3.1.9
   D-glucose-6-phosphate ⇌ beta-D-Glucose 6-phosphate  (cytosol)

13. beta-D-Glucose 6-phosphate ketol-isomerase (rxn02380), EC 5.3.1.9
   beta-D-Glucose 6-phosphate ⇌ D-fructose-6-phosphate  (cytosol)

14. D-Glyceraldehyde-3-phosphate ketol-isomerase (rxn00747), EC 5.3.1.1
   Glyceraldehyde3-phosphate ⇌ Glycerone-phosphate  (cytosol)

15. D-Glyceraldehyde-3-phosphate:NAD+ oxidoreductase(phosphorylating) (rxn00781), EC 1.2.1.12, 1.2.1.13, 1.2.1.59
   NAD + Phosphate + Glyceraldehyde3-phosphate ⇌ NADH + 1,3-Bisphospho-D-glycerate  (cytosol)

16. ATP:3-phospho-D-glycerate 1-phosphotransferase (rxn01100), EC 2.7.2.3
   ADP + 1,3-Bisphospho-D-glycerate → ATP + H+ + 3-Phosphoglycerate  (cytosol)

17. 2-Phospho-D-glycerate 2,3-phosphomutase (rxn01106), EC 5.4.2.1, 5.4.2.4
   2-Phospho-D-glycerate ⇌ 3-Phosphoglycerate  (cytosol)

18. alpha-D-Glucose 1-epimerase (rxn01171), EC 5.1.3.3
   D-Glucose ⇌ beta-D-Glucose  (cytosol)

19. ATP:D-glucose 6-phosphotransferase (rxn01169), EC 2.7.1.1, 2.7.1.2
   ATP + beta-D-Glucose → ADP + beta-D-Glucose 6-phosphate  (cytosol)

20. Protein-N(pai)-phosphohistidine:sugar N(pai)-phosphotransferase (rxn06231), EC 2.7.1.69
   D-Glucose + H+ + Protein N-pros-phosphohistidine → D-glucose-6-phosphate + Protein histidine  (cytosol)